One subsystem of Path2Models BMID000000140813, a genome-scale metabolic model of Thermotoga thermarum DSM 5069: 75 reactions and 65 genes.
The model assigns no subsystems; reactions are grouped by the KEGG pathway of their KEGG reaction, so a group may be only a fragment of its pathway. Arrows are two-way because the pipeline did not curate directions.

- UDP + ADP <-> ATP + UMP(2-) in the intracellular. ATP:UMP phosphotransferase (EC 2.7.4.14, 2.7.4.22, 2.7.4.25, 2.7.4.4), encoded by Theth_0656 or Theth_0319 or MetaCyc_GHXV_323_MONOMER or MetaCyc_GHXV_670_MONOMER.
- uracil + 5-phosphoribosyl diphosphate <-> diphosphate(3-) + UMP(2-) in the intracellular. UMP:diphosphate phospho-alpha-D-ribosyltransferase (EC 2.4.2.9), encoded by Theth_0783 or Theth_0833 or MetaCyc_GHXV_802_MONOMER or MetaCyc_GHXV_852_MONOMER.
- orotate + 5-phosphoribosyl diphosphate <-> diphosphate(3-) + orotidine 5'-phosphate(3-) in the intracellular. Orotidine-5'-phosphate:diphosphate phospho-alpha-D-ribosyl-transferase (EC 2.4.2.10), encoded by Theth_1913 or MetaCyc_GHXV_1956_MONOMER.
- H(+) + orotidine 5'-phosphate(3-) <-> CO(2) + UMP(2-) in the intracellular. orotidine-5'-phosphate carboxy-lyase (UMP-forming) (EC 4.1.1.23), encoded by Theth_1912 or MetaCyc_GHXV_1955_MONOMER.
- H(+) + ADP + UMP(2-) <-> uridine + ATP in the intracellular. ATP:uridine 5'-phosphotransferase (EC 2.7.1.48), encoded by Theth_0895 or Theth_1915 or MetaCyc_GHXV_917_MONOMER or MetaCyc_GHXV_1958_MONOMER.
- 2 H(+) + UDP + UMP(2-) <-> UTP (3-) + uridine in the intracellular. UTP:uridine 5'-phosphotransferase (EC 2.7.1.48), encoded by Theth_0895 or Theth_1915.
- H(+) + uridine + GTP <-> H(+) + GDP(2-) + UMP(2-) in the intracellular. GTP:uridine 5'-phosphotransferase (EC 2.7.1.48), encoded by Theth_0895 or Theth_1915 or MetaCyc_GHXV_917_MONOMER or MetaCyc_GHXV_1958_MONOMER.
- H(+) + cytidine + GTP <-> H(+) + GDP(2-) + CMP in the intracellular. GTP:cytidine 5'-phosphotransferase (EC 2.7.1.-, 2.7.1.48), encoded by Theth_0895 or Theth_1915.
- 2 H(+) + UMP(2-) + IDP <-> uridine + ITP(3-) in the intracellular. ITP:uridine 5'-phosphotransferase (EC 2.7.1.48), encoded by Theth_0895 or Theth_1915.
- 2 H(+) + CMP + IDP <-> cytidine + ITP(3-) in the intracellular. ITP:cytidine 5'-phosphotransferase (EC 2.7.1.48), encoded by Theth_0895 or Theth_1915.
- H(+) + CMP + ADP <-> ATP + cytidine in the intracellular. ATP:cytidine 5'-phosphotransferase (EC 2.7.1.-, 2.7.1.48, 2.7.1.76), encoded by Theth_0895 or Theth_1915.
- 2 H(+) + UDP + CMP <-> UTP (3-) + cytidine in the intracellular. UTP:cytidine 5'-phosphotransferase (EC 2.7.1.48), encoded by Theth_0895 or Theth_1915.
- H(+) + CMP + dADP <-> dATP + cytidine in the intracellular. dATP:cytidine 5'-phosphotransferase (EC 2.7.1.48), encoded by Theth_0895 or Theth_1915.
- 2 H(+) + CMP + dGDP <-> cytidine + dGTP(3-) in the intracellular. dGTP:cytidine 5'-phosphotransferase (EC 2.7.1.48), encoded by Theth_0895 or Theth_1915.
- 2 H(+) + dTDP + CMP <-> cytidine + dTTP(3-) in the intracellular. dTTP:cytidine 5'-phosphotransferase (EC 2.7.1.48), encoded by Theth_0895 or Theth_1915.
- 2 H(+) + CMP + dCDP <-> cytidine + dCTP(3-) in the intracellular. dCTP:cytidine 5'-phosphotransferase (EC 2.7.1.48), encoded by Theth_0895 or Theth_1915.
- 2 H(+) + CMP + dUDP <-> cytidine + dUTP(3-) in the intracellular. dUTP:cytidine 5'-phosphotransferase (EC 2.7.1.48), encoded by Theth_0895 or Theth_1915.
- H2O + CMP <-> cytidine + phosphate in the intracellular. Cytidine-5'-monophosphate phosphohydrolase (EC 3.1.3.1, 3.1.3.2, 3.1.3.5), encoded by Theth_1049 or Theth_1585.
- H(+) + H2O + cytidine <-> NH4(+) + uridine in the intracellular. Cytidine aminohydrolase (EC 3.5.4.5), encoded by Theth_0977 or MetaCyc_GHXV_1000_MONOMER.
- 2 H(+) + CTP(3-) + ADP + phosphate <-> UTP (3-) + NH4(+) + ATP in the intracellular. UTP:ammonia ligase (ADP-forming) (EC 6.3.4.2), encoded by Theth_2000.
- H(+) + H2O + dCMP(2-) <-> NH4(+) + dUMP in the intracellular. dCMP aminohydrolase (EC 3.5.4.12, 3.5.4.14), encoded by Theth_0924.
- H(+) + (6R)-5,10-methylenetetrahydrofolate + dUMP + NADPH <-> dTMP + NADP(+) + (6S)-5,6,7,8-tetrahydrofolate in the intracellular. 5,10-methylenetetrahydrofolate,NADPH:dUMP C-methyltransferase (EC 2.1.1.148), encoded by Theth_0047 or MetaCyc_GHXV_50_MONOMER.
- dTDP + ADP <-> dTMP + ATP in the intracellular. ATP:dTMP phosphotransferase (EC 2.7.4.12, 2.7.4.9), encoded by Theth_0848 or MetaCyc_GHXV_867_MONOMER.
- H2O + dTMP <-> thymidine + phosphate in the intracellular. Thymidylate 5'-phosphohydrolase (EC 3.1.3.35, 3.1.3.5), encoded by Theth_1049 or Theth_1585.
- H(+) + dTMP + ADP <-> ATP + thymidine in the intracellular. ATP:thymidine 5'-phosphotransferase (EC 2.7.1.21), encoded by Theth_0436 or MetaCyc_GHXV_449_MONOMER.
- thymidine + phosphate <-> thymine + 2-deoxy-alpha-D-ribose 1-phosphate(2-) in the intracellular. thymidine:phosphate deoxy-alpha-D-ribosyltransferase (EC 2.4.2.2, 2.4.2.4), encoded by MetaCyc_GHXV_586_MONOMER.
- 2'-deoxyuridine + phosphate <-> uracil + 2-deoxy-alpha-D-ribose 1-phosphate(2-) in the intracellular. deoxyuridine:orthophosphate 2-deoxy-D-ribosyltransferase (EC 2.4.2.1, 2.4.2.2, 2.4.2.23, 2.4.2.4), encoded by Theth_0901 or MetaCyc_GHXV_586_MONOMER.
- uridine + phosphate <-> uracil + alpha-D-ribose 1-phosphate(2-) in the intracellular. Uridine:phosphate alpha-D-ribosyltransferase (EC 2.4.2.2, 2.4.2.3), encoded by Theth_1216 or MetaCyc_GHXV_1246_MONOMER.
- cytidine + phosphate <-> alpha-D-ribose 1-phosphate(2-) + cytosine in the intracellular. Cytidine:orthophosphate alpha-D-ribosyltransferase (EC 2.4.2.2), encoded by Theth_0573.
- H2O + cytidine <-> beta-D-ribose + cytosine in the intracellular. Cytidine ribohydrolase (EC 3.2.2.1, 3.2.2.3, 3.2.2.8), encoded by Theth_0573.
- H(+) + H2O + cytosine <-> NH4(+) + uracil in the intracellular. Cytosine aminohydrolase (EC 3.5.4.1), no gene assigned.
- H(+) + H2O + 2'-deoxycytidine <-> NH4(+) + 2'-deoxyuridine in the intracellular. Deoxycytidine aminohydrolase (EC 3.5.4.14, 3.5.4.5), encoded by Theth_0977.
- H(+) + dUMP + ADP <-> ATP + 2'-deoxyuridine in the intracellular. ATP:deoxyuridine 5'-phosphotransferase (EC 2.7.1.21, 2.7.1.76), encoded by Theth_0436 or MetaCyc_GHXV_449_MONOMER.
- H(+) + H2O + dCTP(3-) <-> NH4(+) + dUTP(3-) in the intracellular. dCTP aminohydrolase (EC 3.5.4.13, 3.5.4.14), no gene assigned.
- 2 H(+) + dUDP + UMP(2-) <-> uridine + dUTP(3-) in the intracellular. dUTP:uridine 5'-phosphotransferase (EC 2.7.1.48), encoded by Theth_0895 or Theth_1915.
- thioredoxin disulfide + H2O + dUTP(3-) <-> UTP (3-) + thioredoxin in the intracellular. 2'-Deoxyuridine 5'-triphosphate:oxydized-thioredoxin 2'-oxidoreductase (EC 1.17.4.2), encoded by Theth_0236.
- thioredoxin + UDP <-> thioredoxin disulfide + H2O + dUDP in the intracellular. 2'-Deoxyuridine 5'-diphosphate:oxidized-thioredoxin 2'-oxidoreductase (EC 1.17.4.1), encoded by Theth_0172.
- dUDP + ADP <-> dUMP + ATP in the intracellular. ATP:dUMP phosphotransferase (EC 2.7.4.14, 2.7.4.22, 2.7.4.25, 2.7.4.4, 2.7.4.9, 2.7.4.-), encoded by Theth_0848.
- H2O + dUTP(3-) <-> H(+) + diphosphate(3-) + dUMP in the intracellular. dUTP nucleotidohydrolase (EC 3.6.1.19, 3.6.1.23), encoded by Theth_1780.
- (6R)-5,10-methylenetetrahydrofolate + dUMP <-> dTMP + dihydrofolate(2-) in the intracellular. 5,10-Methylenetetrahydrofolate:dUMP C-methyltransferase (EC 2.1.1.45), no gene assigned.
- diphosphate(3-) + A 3'-phosphopolynucleotide <-> UTP (3-) + A 3'-phosphopolynucleotide in the intracellular. UTP:RNA uridylyltransferase (EC 2.7.7.48, 2.7.7.52, 2.7.7.6), encoded by Theth_0057 or Theth_0716 or Theth_0861 or Theth_0862.
- UDP + A 3'-phosphopolynucleotide <-> A 3'-phosphopolynucleotide + phosphate in the intracellular. polyribonucleotide:phosphate uridylyltransferase (EC 2.7.7.8), encoded by Theth_1922.
- A 3'-phosphopolynucleotide + CTP(3-) <-> diphosphate(3-) + A 3'-phosphopolynucleotide in the intracellular. CTP:RNA cytidylyltransferase (DNA-directed) (EC 2.7.7.48, 2.7.7.6), encoded by Theth_0057 or Theth_0716 or Theth_0861 or Theth_0862.
- CDP + A 3'-phosphopolynucleotide <-> A 3'-phosphopolynucleotide + phosphate in the intracellular. polyribonucleotide:phosphate cytidylyltransferase (EC 2.7.7.8), encoded by Theth_1922.
- diphosphate(3-) + DNA <-> dCTP(3-) + DNA in the intracellular. Deoxycytidine triphosphate:DNA deoxynucleotidyltransferase (DNA-directed) (EC 2.7.7.7), encoded by Theth_0204 or Theth_0274 or Theth_0362 or Theth_0585 or Theth_0601 or Theth_0771 or Theth_0867 or Theth_0962.
- 2 H(+) + dCDP + UMP(2-) <-> uridine + dCTP(3-) in the intracellular. dCTP:uridine 5'-phosphotransferase (EC 2.7.1.48), encoded by Theth_0895 or Theth_1915.
- thioredoxin + CTP(3-) <-> thioredoxin disulfide + H2O + dCTP(3-) in the intracellular. 2'-Deoxyuridine 5'-triphosphate:oxydized-thioredoxin 2'-oxidoreductase (EC 1.17.4.2), encoded by Theth_0236.
- H(+) + ATP + dCDP <-> dCTP(3-) + ADP in the intracellular. ATP:dCDP phosphotransferase (EC 2.7.4.6), no gene assigned.
- H(+) + thioredoxin disulfide + NADPH <-> thioredoxin + NADP(+) in the intracellular. NADPH:oxidized-thioredoxin oxidoreductase (EC 1.6.4.5, 1.8.1.9), encoded by Theth_1199 or MetaCyc_GHXV_1229_MONOMER.
- thioredoxin + CDP <-> thioredoxin disulfide + H2O + dCDP in the intracellular. 2'-Deoxycytidine diphosphate:oxidized-thioredoxin 2'-oxidoreductase (EC 1.17.4.1), encoded by Theth_0172 or MetaCyc_GHXV_176_MONOMER.
- dCDP + ADP <-> dCMP(2-) + ATP in the intracellular. ATP:dCMP phosphotransferase (EC 2.7.4.14, 2.7.4.25, 2.7.4.-), encoded by Theth_0319 or MetaCyc_GHXV_323_MONOMER.
- H2O + dCMP(2-) <-> 2'-deoxycytidine + phosphate in the intracellular. 2'-Deoxycytidine 5'-monophosphate phosphohydrolase (EC 3.1.3.-, 3.1.3.5), encoded by Theth_1049 or Theth_1585.
- H2O + dCDP <-> H(+) + dCMP(2-) + phosphate in the intracellular. dCDP nucleotidohydrolase (EC 3.6.1.12, 3.6.1.15, 3.6.1.19, 3.6.1.6, 3.6.1.9), encoded by Theth_0319.
- H(+) + dADP + UMP(2-) <-> dATP + uridine in the intracellular. dATP:uridine 5'-phosphotransferase (EC 2.7.1.48), encoded by Theth_0895 or Theth_1915.
- 2 H(+) + dGDP + UMP(2-) <-> uridine + dGTP(3-) in the intracellular. dGTP:uridine 5'-phosphotransferase (EC 2.7.1.48), encoded by Theth_0895 or Theth_1915.
- 2 H(+) + dTDP + UMP(2-) <-> uridine + dTTP(3-) in the intracellular. dTTP:uridine 5'-phosphotransferase (EC 2.7.1.48), encoded by Theth_0895 or Theth_1915.
- diphosphate(3-) + DNA <-> dTTP(3-) + DNA in the intracellular. deoxythymidine triphosphate:DNA deoxynucleotidyltransferase (DNA-directed) (EC 2.7.7.7), encoded by Theth_0204 or Theth_0274 or Theth_0362 or Theth_0585 or Theth_0601 or Theth_0771 or Theth_0867 or Theth_0962.
- H(+) + dTDP + ATP <-> dTTP(3-) + ADP in the intracellular. ATP:dTDP phosphotransferase (EC 2.7.4.6), no gene assigned.
- H2O + UMP(2-) <-> uridine + phosphate in the intracellular. Uridine 5'-monophosphate phosphohydrolase (EC 3.1.3.1, 3.1.3.2, 3.1.3.25, 3.1.3.31, 3.1.3.5, 3.1.4.16), encoded by Theth_1049 or Theth_1585.
- H(+) + diphosphate(3-) + UMP(2-) <-> UTP (3-) + H2O in the intracellular. Uridine triphosphate pyrophosphohydrolase (EC 3.1.3.31, 3.1.4.1, 3.6.1.19, 3.6.1.23, 3.6.1.8, 3.6.1.9), encoded by Theth_1780.
- 2 H(+) + CTP(3-) + ADP + L-glutamate + phosphate <-> UTP (3-) + H2O + ATP + L-glutamine zwitterion in the intracellular. UTP:L-glutamine amido-ligase (ADP-forming) (EC 6.3.4.2), encoded by Theth_2000 or MetaCyc_GHXV_2048_MONOMER.
- H2O + 2 ATP + L-glutamine zwitterion + bicarbonate <-> 2 H(+) + carbamoyl phosphate(2-) + 2 ADP + L-glutamate + phosphate in the intracellular. hydrogen-carbonate:L-glutamine amido-ligase (ADP-forming, carbamate-phosphorylating) (EC 6.3.5.5), encoded by Theth_1545 or Theth_1546 or MetaCyc_GHXV_1579_MONOMER or MetaCyc_GHXV_1578_MONOMER.
- H(+) + N-carbamoyl-L-aspartate(2-) + phosphate <-> carbamoyl phosphate(2-) + L-aspartate(1-) in the intracellular. carbamoyl-phosphate:L-aspartate carbamoyltransferase (EC 2.1.3.2), encoded by MetaCyc_GHXV_242_MONOMER.
- H(+) + UDP + ATP <-> UTP (3-) + ADP in the intracellular. ATP:UDP phosphotransferase (EC 2.7.4.6), no gene assigned.
- H(+) + H(+) + UDP + phosphate <-> UTP (3-) + H2O in the intracellular. UTP phosphohydrolase (EC 3.1.3.31, 3.1.3.8, 3.6.1.15, 3.6.1.28, 3.6.1.3, 3.6.1.39, 3.6.1.5, 3.6.1.6, 3.6.1.9, 3.6.3.44, 3.6.4.1, 3.6.4.12, 3.6.4.13, 3.6.4.2, 3.6.4.8, 3.6.4.9), no gene assigned.
- H(+) + ATP + dUDP <-> dUTP(3-) + ADP in the intracellular. ATP:dUDP phosphotransferase (EC 2.7.4.6), no gene assigned.
- H2O + pseudouridine 5'-phosphate(2-) <-> uracil + D-ribose 5-phosphate in the intracellular. uracil hydro-lyase (adding D-ribose 5-phosphate;pseudouridine-5'-phosphate-forming) (EC 3.2.-.-, 4.2.1.70), encoded by Theth_1296 or MetaCyc_GHXV_990_MONOMER or MetaCyc_GHXV_1073_MONOMER.
- orotate + succinate(2-) <-> (S)-dihydroorotate + fumarate(2-) in the intracellular. (S)-dihydroorotate:fumarate oxidoreductase (EC 1.3.98.1), encoded by Theth_1911 or MetaCyc_GHXV_1954_MONOMER.
- H2O + (S)-dihydroorotate <-> H(+) + N-carbamoyl-L-aspartate(2-) in the intracellular. (S)-dihydroorotate amidohydrolase (EC 3.5.2.3), encoded by Theth_1909 or MetaCyc_GHXV_1952_MONOMER.
- orotate + a quinol <-> a quinone + (S)-dihydroorotate in the intracellular. (S)-dihydroorotate:quinone oxidoreductase (EC 1.3.5.2), encoded by Theth_1911.
- H(+) + NADH(2-) + orotate <-> (S)-dihydroorotate + NAD(+) in the intracellular. (S)-dihydroorotate:NAD+ oxidoreductase (EC 1.3.1.14, 1.3.3.2, 1.3.99.11), encoded by Theth_1911.
- H(+) + pseudouridine 5'-phosphate(2-) + ADP <-> ATP + pseudouridine in the intracellular. ATP:pseudouridine 5'-phosphotransferase (EC 2.7.1.83), no gene assigned.
- CDP + ADP <-> ATP + CMP in the intracellular. ATP:CMP phosphotransferase (EC 2.7.4.14, 2.7.4.25, 2.7.4.3), encoded by Theth_0319 or MetaCyc_GHXV_323_MONOMER.
- H2O + CTP(3-) <-> H(+) + CDP + phosphate in the intracellular. CTP phosphohydrolase (EC 3.1.3.2, 3.1.3.8, 3.1.4.16, 3.1.4.37, 3.6.1.15, 3.6.1.28, 3.6.1.3, 3.6.1.5, 3.6.1.6, 3.6.1.9, 3.6.3.44, 3.6.4.1, 3.6.4.12, 3.6.4.13, 3.6.4.2, 3.6.4.8, 3.6.4.9), no gene assigned.
- H(+) + CDP + ATP <-> CTP(3-) + ADP in the intracellular. ATP:CDP phosphotransferase (EC 2.7.4.3, 2.7.4.6), no gene assigned.

Genes: Theth_0172, Theth_0656, Theth_0319, MetaCyc_GHXV_323_MONOMER, MetaCyc_GHXV_670_MONOMER, Theth_0047, MetaCyc_GHXV_50_MONOMER, Theth_1545, Theth_1546, MetaCyc_GHXV_1579_MONOMER, MetaCyc_GHXV_1578_MONOMER, Theth_1909, MetaCyc_GHXV_1952_MONOMER, Theth_1911, MetaCyc_GHXV_1954_MONOMER, Theth_1913, MetaCyc_GHXV_1956_MONOMER, Theth_1922, Theth_0057, Theth_0716, Theth_0861, Theth_0862, Theth_2000, MetaCyc_GHXV_2048_MONOMER, Theth_0783, Theth_0833, MetaCyc_GHXV_802_MONOMER, MetaCyc_GHXV_852_MONOMER, Theth_0895, Theth_1915, MetaCyc_GHXV_917_MONOMER, MetaCyc_GHXV_1958_MONOMER, Theth_1049, Theth_1585, Theth_1216, MetaCyc_GHXV_1246_MONOMER, Theth_0977, MetaCyc_GHXV_1000_MONOMER, Theth_0573, Theth_1199, MetaCyc_GHXV_1229_MONOMER, Theth_0236, MetaCyc_GHXV_176_MONOMER, Theth_0204, Theth_0274, Theth_0362, Theth_0585, Theth_0601, Theth_0771, Theth_0867, Theth_0962, Theth_0924, Theth_0848, Theth_0436, MetaCyc_GHXV_449_MONOMER, Theth_0901, MetaCyc_GHXV_586_MONOMER, MetaCyc_GHXV_867_MONOMER, Theth_1912, MetaCyc_GHXV_1955_MONOMER, Theth_1780, Theth_1296, MetaCyc_GHXV_990_MONOMER, MetaCyc_GHXV_1073_MONOMER, MetaCyc_GHXV_242_MONOMER

Subsystem: Pyrimidine metabolism